inosine-5'-phosphate biosynthesis II in an organism or community that the file does not name
Subsystem of filtered-Reactions.tbl (DriesClose/Validation-PaRMMoSaHN), a genome-scale metabolic model of an organism or community that the file does not name. It holds 5 reactions and 2 genes.

- Adenylosuccinate <-> AMP + Fumarate in the cytosol. N6-(1,2-dicarboxyethyl)AMP AMP-lyase (fumarate-forming) (EC 4.3.2.2), no gene assigned.
- SAICAR <-> H+ + Fumarate + AICAR in the cytosol. 1-(5'-Phosphoribosyl)-5-amino-4-(N-succinocarboxamide)-imidazole AMP-lyase (EC 4.3.2.2), no gene assigned.
- 10-Formyltetrahydrofolate + AICAR <-> Tetrahydrofolate + FAICAR in the cytosol. 10-Formyltetrahydrofolate:5'-phosphoribosyl-5-amino-4-imidazolecarboxamide formyltransferase (EC 2.1.2.3), encoded by EGBHEG_18820.
- H2O + IMP <-> FAICAR in the cytosol. IMP 1,2-hydrolase (decyclizing) (EC 3.5.4.10), encoded by EGBHEG_18820.
- ATP + L-Aspartate + 5'-Phosphoribosyl-4-carboxy-5-aminoimidazole -> Phosphate + H+ + ADP + SAICAR in the cytosol. 1-(5-Phosphoribosyl)-5-amino-4-carboxyimidazole:L-aspartate ligase (ADP-forming) (EC 6.3.2.6), encoded by EGBHEG_18800.

Genes: EGBHEG_18820, EGBHEG_18800